One subsystem of AGORA2 Cronobacter sakazakii ATCC BAA 894, a genome-scale metabolic model of Cronobacter sakazakii ATCC BAA 894, version 2.01: 5 reactions and 4 genes.

- ATP + H+ + Propionate -> Propinol adenylate + Diphosphate in the cytosol. Propanoate:CoA ligase (AMP-forming) irreversible, encoded by g.683.peg.551.
- Propinol adenylate + CoA <-> AMP + H+ + Propanoyl-CoA in the cytosol. Propinol Adenylate:Coa Ligase (AMP-Forming) Ec:6.2.1.17 Ec:6.2.1.1, encoded by g.683.peg.551. MetaNetX MNXR5630.
- ATP + D-glycerate -> 3-Phospho-D-glycerate + ADP + H+ in the cytosol. ATP:(R)-Glycerate 3-Phosphotransferase Ec:2.7.1.31, encoded by g.683.peg.1843 or g.683.peg.260. MetaNetX MNXR2756.
- Isocitrate + NADP+ <-> oxalatosuccinate(3-) + H+ + NADPH in the cytosol. Isocitrate:NADP+ Oxidoreductase (Decarboxylating) Ec:1.1.1.42, encoded by g.683.peg.1267. KEGG R01899; MetaNetX MNXR105340.
- oxalatosuccinate(3-) + H+ -> 2-Oxoglutarate + CO2 in the cytosol. Oxalosuccinate:NADP+ Oxidoreductase (Decarboxylating) Ec:1.1.1.42, encoded by g.683.peg.1267. KEGG R00268; MetaNetX MNXR105305.

Subsystem: Unassigned